One subsystem of 33959.508 (emmamglass/ProbioticsAndWomensHealth), a genome-scale metabolic model of Lactobacillus johnsonii: 3 reactions and 1 gene.
The model file names no subsystems; reactions are grouped by the subsystem or pathway that their identifiers have in BiGG, VMH, KEGG or MetaCyc, so a group may be only a fragment of its pathway.
The model names genes by KEGG entries, such as salm:D0Y50_14210. These are probably homologs, not this organism's own genes.

reaction | equation | compartment | EC | gene rule | PMID
rxn07804 | Trinitrotoluene + 2 NADPH + 2 H+ <-> 4-Hydroxylamino-2,6-dinitrotoluene + H2O + 2 NADP | cytosol | 1.-.-.- | salm:D0Y50_14210 | -
rxn07807 | 2 NADH + 2 H+ + Trinitrotoluene <-> H2O + 2 NAD + 4-Hydroxylamino-2,6-dinitrotoluene | cytosol | 1.-.-.- | salm:D0Y50_14210 | -
rxn07832 | 2 NADH + 2 H+ + Trinitrotoluene <-> 2-Hydroxylamino-4,6-dinitrotoluene + H2O + 2 NAD | cytosol | 1.-.-.- | salm:D0Y50_14210 | -

Subsystem: Nitrotoluene degradation